One subsystem of Path2Models BMID000000140490, a genome-scale metabolic model of Rhodospirillum photometricum DSM 122: 6 reactions and 7 genes.
The model assigns no subsystems; reactions are grouped by the KEGG pathway of their KEGG reaction, so a group may be only a fragment of its pathway. Arrows are two-way because the pipeline did not curate directions.

- 3,4-dihydroxyphenylethyleneglycol + NAD(+) ⇌ H(+) + NADH(2-) + 3,4-dihydroxymandelaldehyde in the intracellular. 3,4-dihydroxyphenylethyleneglycol:NAD+ oxidoreductase (EC 1.1.1.1), encoded by RSPPHO_01356. KEGG R04880.
- 2-oxoglutarate + L-tyrosine zwitterion ⇌ 3-(4-hydroxyphenyl)pyruvate + L-glutamate in the intracellular. L-tyrosine:2-oxoglutarate aminotransferase (EC 2.6.1.1, 2.6.1.5, 2.6.1.57, 2.6.1.9), encoded by RSPPHO_01344 or RSPPHO_01991 or RSPPHO_02633 or RSPPHO_02217. KEGG R00734.
- H(+) + H2O + dioxygen + L-tyrosine zwitterion ⇌ H(+) + NH4(+) + 3-(4-hydroxyphenyl)pyruvate + hydrogen peroxide in the intracellular. L-Tyrosine:oxygen oxidoreductase (deaminating) (EC 1.4.3.2), encoded by RSPPHO_01344 or RSPPHO_01991 or RSPPHO_02217 or RSPPHO_02633. KEGG R00729.
- pyruvate + L-tyrosine zwitterion ⇌ 3-(4-hydroxyphenyl)pyruvate + L-alanine zwitterion in the intracellular. L-tyrosine:pyruvate aminotransferase (EC 2.6.1.58), encoded by RSPPHO_01344 or RSPPHO_01991 or RSPPHO_02217 or RSPPHO_02633. KEGG R09254.
- H2O + 3-fumarylpyruvate ⇌ H(+) + pyruvate + fumarate(2-) in the intracellular. 3-fumarylpyruvate fumarylhydrolase (EC 3.7.1.-, 3.7.1.20, 3.7.1.5), encoded by RSPPHO_01131. KEGG R01085.
- 4-oxobutanoate + pyruvate ⇌ 4-hydroxy-2-ketopimelate in the intracellular. 4-hydroxy-2-oxo-heptandioate succinate semialdehyde-lyase (pyruvate-forming) (EC 4.1.2.-, 4.1.2.n4), encoded by RSPPHO_02371. KEGG R01645, R01647.

Genes: RSPPHO_01356, RSPPHO_01344, RSPPHO_01991, RSPPHO_02633, RSPPHO_02217, RSPPHO_02371, RSPPHO_01131

Subsystem: Tyrosine metabolism